Metapenta model (FLAGlab/MetaPeNTACore): Reactions with no subsystem (part 3 of 3)
Organism: an organism or community that the file does not name
686 reactions and 2 genes.

479. 5'-(N7-methylguanosine 5'-triphospho)-[mRNA] N7-methylguanosine-5'-diphosphate phosphohydrolase
   m7G(5')pppR-mRNA; + H2O; <=> N7-Methylguanosine 5'-diphosphate; + 5'-Phospho-[mRNA];

480. very-long-chain (3R)-3-hydroxyacyl-CoA hydro-lyase
   Very-long-chain (3R)-3-hydroxyacyl-CoA <=> Very-long-chain trans-2,3-dehydroacyl-CoA + H2O;

481. (E)-4-hydroxy-3-methylbut-2-en-1-yl-diphosphate:oxidized flavodoxin oxidoreductase
   1-Hydroxy-2-methyl-2-butenyl 4-diphosphate; + H2O; + Oxidized flavodoxin <=> 2-C-Methyl-D-erythritol 2,4-cyclodiphosphate; + Reduced flavodoxin

482. R10921
   beta-Amyrin; + Oxygen; + [Reduced NADPH---hemoprotein reductase]; <=> Erythrodiol + [Oxidized NADPH---hemoprotein reductase]; + H2O;

483. R10922
   Erythrodiol + Oxygen; + [Reduced NADPH---hemoprotein reductase]; <=> Oleanolic aldehyde + [Oxidized NADPH---hemoprotein reductase]; + 2 H2O;

484. R10923
   Oleanolic aldehyde + Oxygen; + [Reduced NADPH---hemoprotein reductase]; <=> Oleanolic acid; + [Oxidized NADPH---hemoprotein reductase]; + H2O;

485. beta-amyrin,[reduced NADPH---hemoprotein reductase]:oxygen oxidoreductase (28-hydroxylating)
   beta-Amyrin; + 3 Oxygen; + 3 [Reduced NADPH---hemoprotein reductase]; <=> Oleanolic acid; + 3 [Oxidized NADPH---hemoprotein reductase]; + 4 H2O;

486. 1-phosphatidyl-1D-myo-inositol-4-phosphate inositolbisphosphohydrolase
   1-Phosphatidyl-1D-myo-inositol 4-phosphate; + H2O; <=> 1D-myo-Inositol 1,4-bisphosphate; + 1,2-Diacyl-sn-glycerol;

487. 1-phosphatidyl-D-myo-inositol inositolphosphohydrolase (cyclic-phosphate-forming)
   1-Phosphatidyl-D-myo-inositol; <=> D-myo-Inositol 1,2-cyclic phosphate; + 1,2-Diacyl-sn-glycerol;

488. 6-sulfo-alpha-D-quinovosyl diacylglycerol 6-sulfo-D-quinovohydrolase (configuration-retaining)
   Sulfoquinovosyldiacylglycerol; + H2O; <=> 6-Sulfo-alpha-D-quinovose; + 1,2-Diacyl-sn-glycerol;

489. oleoyl-CoA,[reduced NADPH---hemoprotein reductase]:oxygen oxidoreductase (omega-hydroxylating)
   Oleoyl-CoA; + [Reduced NADPH---hemoprotein reductase]; + Oxygen; <=> 18-Hydroxyoleoyl-CoA + [Oxidized NADPH---hemoprotein reductase]; + H2O;

490. linoleoyl-CoA,[reduced NADPH---hemoprotein reductase]:oxygen oxidoreductase (omega-hydroxylating)
   Linoleoyl-CoA; + [Reduced NADPH---hemoprotein reductase]; + Oxygen; <=> 18-Hydroxylinoleoyl-CoA + [Oxidized NADPH---hemoprotein reductase]; + H2O;

491. dihydroceramide,ferrocytochrome-b5:oxygen oxidoreductase (fatty acyl 2-hydroxylating)
   Dihydroceramide; + 2 Ferrocytochrome b5 + Oxygen; + 2 H+; <=> (2'R)-2'-Hydroxydihydroceramide + 2 Ferricytochrome b5 + H2O;

492. (4R)-4-hydroxysphinganine ceramide,ferrocytochrome b5:oxygen oxidoreductase (8,9-trans-dehydrogenating)
   Phytoceramide; + 2 Ferrocytochrome b5 + Oxygen; + 2 H+; <=> (4R,8E)-4-Hydroxysphing-8-enine ceramide + 2 Ferricytochrome b5 + 2 H2O;

493. (4R)-4-hydroxysphinganine ceramide,ferrocytochrome b5:oxygen oxidoreductase (8,9-cis-dehydrogenating)
   Phytoceramide; + 2 Ferrocytochrome b5 + Oxygen; + 2 H+; <=> (4R,8Z)-4-Hydroxysphing-8-enine ceramide + 2 Ferricytochrome b5 + 2 H2O;

494. oleoyl-CoA,ferrocytochrome-b5:oxygen oxidoreductase (12,13 cis-dehydrogenating)
   Oleoyl-CoA; + 2 Ferrocytochrome b5 + Oxygen; + 2 H+; <=> Linoleoyl-CoA; + 2 Ferricytochrome b5 + 2 H2O;

495. palmitoleoyl-CoA,ferrocytochrome b5:oxygen oxidoreductase (12,13 cis-dehydrogenating)
   Palmitoleoyl-CoA; + 2 Ferrocytochrome b5 + Oxygen; + 2 H+; <=> (9Z,12Z)-Hexadeca-9,12-dienoyl-CoA + 2 Ferricytochrome b5 + 2 H2O;

496. dodecanoate,[reduced NADPH---hemoprotein reductase]:oxygen oxidoreductase (7-hydroxylating)
   Dodecanoic acid; + [Reduced NADPH---hemoprotein reductase]; + Oxygen; <=> 7-Hydroxydodecanoate + [Oxidized NADPH---hemoprotein reductase]; + H2O;

497. palmitoyl-[acyl-carrier protein],reduced-ferredoxin:oxygen oxidoreductase (4,5 cis-dehydrogenating)
   Hexadecanoyl-[acp]; + 2 Reduced ferredoxin; + Oxygen; + 2 H+; <=> (4Z)-Hexadec-4-enoyl-[acyl-carrier protein] + 2 Oxidized ferredoxin; + 2 H2O;

498. palmitoyl-[acyl-carrier protein],reduced-ferredoxin:oxygen oxidoreductase (6,7 cis-dehydrogenating)
   Hexadecanoyl-[acp]; + 2 Reduced ferredoxin; + Oxygen; + 2 H+; <=> (6Z)-Hexadec-6-enoyl-[acyl-carrier protein]; + 2 Oxidized ferredoxin; + 2 H2O;

499. 4-methyl-5-nitrocatechol,NADH:oxygen 5-oxidoreductase (5-hydroxylating, nitrite-forming)
   4-Methyl-5-nitrocatechol + NADH; + Oxygen; + H+; <=> 2-Hydroxy-5-methylquinone; + NAD+; + Nitrite + H2O;

500. [Wnt]-O-(9Z)-hexadec-9-enoyl-L-serine acylhydrolase
   [Wnt]-O-(9Z)-hexadec-9-enoyl-L-serine + H2O; <=> [Wnt]-L-serine + (9Z)-Hexadecenoic acid;

501. (-)-bursehernin,[reduced NADPH---hemoprotein reductase]:oxygen oxidoreductase (5'-hydroxylating)
   Bursehernin; + [Reduced NADPH---hemoprotein reductase]; + Oxygen; <=> (-)-5'-Demethylyatein; + [Oxidized NADPH---hemoprotein reductase]; + H2O;

502. R11227
   Pheophorbide a + 2 Reduced ferredoxin; + 2 H+; + Oxygen; <=> Epoxypheophorbide a + 2 Oxidized ferredoxin; + H2O;

503. R11228
   Epoxypheophorbide a + H2O; <=> Red chlorophyll catabolite

504. R11261
   Starch; + H2O; <=> Maltodextrin;

505. maltodextrin maltohydrolase
   Maltodextrin; + H2O; <=> Maltose;

506. R11307
   Cellulose; + H2O; <=> Cellulose; + Cellodextrin;

507. R11308
   Cellodextrin; <=> Cellobiose;

508. dTTP diphosphohydrolase
   dTTP; + H2O; <=> dTMP; + Diphosphate;
   Genes: 3.6.1.-

509. (8S)-3',8-cyclo-7,8-dihydroguanosine 5'-triphosphate lyase (cyclic pyranopterin phosphate-forming)
   (8S)-3',8-Cyclo-7,8-dihydroguanosine 5'-triphosphate + H2O; <=> Precursor Z; + Diphosphate;

510. geranylgeranyl-diphosphate:bacteriochlorophyllide-a geranylgeranytransferase
   Geranylgeranyl diphosphate; + Bacteriochlorophyllide a <=> Geranylgeranyl bacteriochlorophyllide a + Diphosphate;

511. geranylgeranyl-diphosphate:bacteriochlorophyllide-b geranylgeranytransferase
   Bacteriochlorophyllide b + Geranylgeranyl diphosphate; <=> Geranylgeranyl bacteriochlorophyllide b + Diphosphate;

512. neryl-diphosphate diphosphohydrolase
   Neryl diphosphate; + H2O; <=> Nerol; + Diphosphate;

513. bacteriochlorophyll-b:NADP+ oxidoreductase (geranylgeranyl-reducing)
   Geranylgeranyl bacteriochlorophyllide b + 3 NADPH; + 3 H+; <=> Bacteriochlorophyll b + 3 NADP+;

514. aurachin C:NADPH:oxygen oxidoreductase (aurachin-C-epoxide-forming)
   Aurachin C + NADPH; + H+; + Oxygen; <=> Aurachin C epoxide; + NADP+; + H2O;

515. aurachin C:NADH:oxygen oxidoreductase (4-hydroxy-2-methyl-3-oxo-4-farnesyl-3,4-dihydroquinoline-1-oxide-forming)
   Aurachin C + NADH; + H+; + Oxygen; <=> 4-Hydroxy-2-methyl-3-oxo-4-[(2E,6E)-farnesyl]-3,4-dihydroquinoline 1-oxide + NAD+; + H2O;

516. aurachin C:NADH:oxygen oxidoreductase (aurachin-C-epoxide-forming)
   Aurachin C + NADH; + H+; + Oxygen; <=> Aurachin C epoxide; + NAD+; + H2O;

517. protein-Nomega-(1-hydroxy-2-oxopropyl)-L-arginine hydrolase
   Protein Nomega-(1-hydroxy-2-oxopropyl)-L-arginine; + H2O; <=> Protein-L-arginine; + Lactate;

518. protein-N6-(1-hydroxy-2-oxopropyl)-L-lysine hydrolase
   Protein N6-(1-hydroxy-2-oxopropyl)-L-lysine; + H2O; <=> Protein lysine; + Lactate;

519. protein-S-(1-hydroxy-2-oxopropyl)-L-cysteine hydrolase
   Protein S-(1-hydroxy-2-oxopropyl)-L-cysteine; + H2O; <=> [Protein]-L-cysteine; + Lactate;

520. [enzyme]-S-sulfanylcysteine:sulfur-acceptor sulfurtransferase
   [Enzyme]-S-sulfanylcysteine + [Protein]-L-cysteine; <=> [Enzyme]-cysteine + [Protein]-S-sulfanyl-L-cysteine

521. R12689
   Mercaptopyruvate; + [Protein]-L-cysteine; <=> Pyruvate; + [Protein]-S-sulfanyl-L-cysteine

522. protein N6,N6,N6-trimethyl-L-lysine,2-oxoglutarate:oxygen oxidoreductase
   Protein N6,N6,N6-trimethyl-L-lysine + 3 2-Oxoglutarate; + 3 Oxygen; <=> Protein lysine; + 3 Succinate; + 3 Formaldehyde; + 3 CO2;

523. 3beta-hydroxy-4beta,14alpha-dimethyl-9beta,19-cyclo-5alpha-ergost-24(24(1))-en-4alpha-carboxylate:NAD+ 3-oxidoreductase (decarboxylating)
   3beta-Hydroxy-4beta,14alpha-dimethyl-9beta,19-cyclo-5alpha-ergost-24(24(1))-en-4alpha-carboxylate + NAD+; <=> Cycloeucalenone + NADH; + CO2; + H+;

524. (R)-2-hydroxyglutarate:NAD+ 2-oxidireductase
   (R)-2-Hydroxyglutarate; + NAD+; <=> 2-Oxoglutarate; + NADH; + H+;

525. NADH:ubiquinone oxidoreductase
   Ubiquinone; + NADH; + H+; + 4 H+; <=> Ubiquinol; + NAD+; + 4 H+;

526. 1,2-dihydro-beta-NAD:oxygen oxidoreductase (H2O2-forming)
   1,2-Dihydro-beta-NAD + H+; + Oxygen; <=> NAD+; + Hydrogen peroxide;

527. 1,6-dihydro-beta-NAD:oxygen oxidoreductase (H2O2-forming)
   1,6-Dihydro-beta-NAD + H+; + Oxygen; <=> NAD+; + Hydrogen peroxide;

528. 3beta-hydroxyergosta-7,24(24(1))-dien-4alpha-carboxylate:NAD+ 3-oxidoreductase (decarboxylating)
   3beta-Hydroxyergosta-7,24(24(1))-dien-4alpha-carboxylate + NAD+; <=> Episterone; + NADH; + CO2; + H+;

529. 4alpha-carboxy-stigmasta-7,24(24(1))-dien-3beta-ol:NAD+ 3-oxidoreductase (decarboxylating)
   4alpha-Carboxy-stigmasta-7,24(24(1))-dien-3beta-ol + NAD+; <=> Avenastenone + NADH; + CO2; + H+;

530. nepetalactol:NAD+ 1-oxidoreductase
   (+)-cis,cis-Nepetalactol; + NAD+; <=> (+)-cis,cis-Nepetalactone + NADH; + H+;

531. nepetalactol:NAD+ 1-oxidoreductase
   cis-trans-Nepetalactol; + NAD+; <=> Nepetalactone cis-trans-form; + NADH; + H+;

532. adenine:NAD+ oxidoreductase
   Adenine; + NAD+; + H2O; <=> 8-Hydroxyadenine; + NADH; + H+;

533. 8-hydroxyadenine:NAD+ oxidoreductase
   8-Hydroxyadenine; + NAD+; + H2O; <=> 2,8-Dihydroxyadenine + NADH; + H+;

534. 11alpha-hydroxy-9,15-dioxoprostanoate:NAD+ Delta13-oxidoreductase
   11alpha-Hydroxy-9,15-dioxoprostanoate; + NAD+; <=> (13E)-11alpha-Hydroxy-9,15-dioxoprost-13-enoate; + NADH; + H+;

535. Fe-coproporphyrin-III ferro-lyase (coproporphyrin-III-forming)
   Fe-coproporphyrin III; + 2 H+; <=> Coproporphyrin III + Fe2+;

536. Fe(III):ascorbate oxidorectuctase (electron-translocating)
   Ascorbate; + Fe3+; <=> Monodehydroascorbate; + Fe2+;

537. protoheme,reduced ferredoxin:oxygen oxidoreductase (alpha-methene-oxidizing, hydroxylating)
   Heme; + 6 Reduced ferredoxin; + 3 Oxygen; + 6 H+; <=> Biliverdin; + Fe2+; + CO; + 6 Oxidized ferredoxin; + 3 H2O;

538. jasmonoyl-L amino acid amidohydrolase
   Jasmonoyl-L-amino acid + H2O; <=> (-)-Jasmonic acid; + L-Amino acid;

539. L-ornithine:2-oxo-acid aminotransferase
   L-Ornithine; + 2-Oxo acid; <=> L-Glutamate 5-semialdehyde; + L-Amino acid;

540. R13148
   L-Glutamate 5-semialdehyde; + NADP+; + H2O; <=> L-Glutamate; + NADPH; + H+;

541. (2R,3S,4S)-leucoanthocyanidin:NADP+ 4-oxidoreductase
   (2R,3S,4S)-Leucoanthocyanidin; + NADP+; <=> (2R,3R)-Dihydroflavonol + NADPH; + H+;

542. tetrahydrobiopterin:NADP+ oxidoreductase (7,8-dihydrobiopterin-forming)
   Tetrahydrobiopterin; + NADP+; <=> 7,8-Dihydrobiopterin; + NADPH; + H+;

543. (3R)-2'-hydroxyisoflavanone:NADP+ 4-oxidoreductase
   (4R)-4,2'-Dihydroxyisoflavan + NADP+; <=> (3R)-2'-Hydroxyisoflavanone + NADPH; + H+;

544. (R)-3-(4-hydroxyphenyl)lactate:NADP+ oxidoreductase
   (R)-3-(3,4-Dihydroxyphenyl)lactate + NADP+; <=> 3-(3,4-Dihydroxyphenyl)pyruvate; + NADPH; + H+;

545. ditrans,polycis-dolichol:NADP+ 2,3-oxidoreductase
   Dolichol; + NADP+; <=> Polyprenol; + NADPH; + H+;

546. (3E)-3-enoyl-CoA:NADP+ 4-oxidoreductase
   (3E)-3-Enoyl-CoA; + NADP+; <=> (2E,4E)-2,4-Dienoyl-CoA; + NADPH; + H+;

547. (3E)-3-enoyl-CoA:NADP+ 4-oxidoreductase
   (3E)-3-Enoyl-CoA; + NADP+; <=> (2E,4Z)-2,4-Dienoyl-CoA + NADPH; + H+;

548. R12885
   3-Dehydroshikimate + NADP+; <=> 3,5-Dehydroshikimate + NADPH; + H+;

549. 8-[(1R,2R)-3-oxo-2-{(Z)-pent-2-enyl}cyclopentyl]octanoate:NADP+ 4-oxidoreductase
   8-[(1R,2R)-3-Oxo-2-{(Z)-pent-2-enyl}cyclopentyl]octanoate; + NADP+; <=> (9R,13R)-12-Oxo-phytodienoic acid; + NADPH; + H+;

550. 11alpha-hydroxy-9,15-dioxoprostanoate:NADP+ Delta13-oxidoreductase
   11alpha-Hydroxy-9,15-dioxoprostanoate; + NADP+; <=> (13E)-11alpha-Hydroxy-9,15-dioxoprost-13-enoate; + NADPH; + H+;

551. 3-oxo-5beta-steroid:NADP+ 4,5-oxidoreductase
   3-Oxo-5beta-steroid + NADP+; <=> 3-Oxo-Delta4-steroid + NADPH; + H+;

552. 3-oxo-5alpha-steroid:NADP+ Delta4-oxidoreductase
   3-Oxo-5alpha-steroid + NADP+; <=> 3-Oxo-Delta4-steroid + NADPH; + H+;

553. 5alpha-pregnan-17alpha-ol-3,20-dione:NADP+ Delta4-oxidoreductase
   5alpha-Pregnan-17alpha-ol-3,20-dione + NADP+; <=> 17alpha-Hydroxyprogesterone; + NADPH; + H+;

554. L-galactono-1,4-lactone:ferricytochrome-c oxidoreductase
   L-Galactono-1,4-lactone + 4 Ferricytochrome c; <=> Dehydroascorbate; + 4 Ferrocytochrome c; + 4 H+;

555. sterol,reduced ferredoxin:oxygen oxidoreductase (14-methyl cleaving)
   14alpha-Methylsteroid + 6 Reduced ferredoxin; + 6 H+; + 3 Oxygen; <=> Delta14-Steroid + Formate; + 6 Oxidized ferredoxin; + 4 H2O;

556. R11735
   Indole-3-acetaldehyde oxime; + [Reduced NADPH---hemoprotein reductase]; + Oxygen; <=> Indole-3-acetaldoxime N-oxide; + [Oxidized NADPH---hemoprotein reductase]; + H2O;

557. R11736
   Indole-3-acetaldoxime N-oxide; + Glutathione; <=> S-[(E)-N-Hydroxy(indol-3-yl)acetimidoyl]-L-glutathione + H2O;

558. (E)-phenylacetaldehyde oxime,[reduced NADPH---hemoprotein reductase],glutathione:oxygen oxidoreductase (oxime-hydroxylating)
   (E)-Phenylacetaldoxime; + [Reduced NADPH---hemoprotein reductase]; + Glutathione; + Oxygen; <=> S-[(Z)-N-Hydroxy(phenyl)acetimidoyl]-L-glutathione + [Oxidized NADPH---hemoprotein reductase]; + 2 H2O;

559. R11738
   (E)-Phenylacetaldoxime; + [Reduced NADPH---hemoprotein reductase]; + Oxygen; <=> 1-aci-Nitro-2-phenylethane + [Oxidized NADPH---hemoprotein reductase]; + H2O;

560. R11739
   1-aci-Nitro-2-phenylethane + Glutathione; <=> S-[(Z)-N-Hydroxy(phenyl)acetimidoyl]-L-glutathione + H2O;

561. (E)-1-(glutathione-S-yl)-omega-(methylthio)alkylhydroximate gamma-glutamylhydrolase
   (E)-1-(Glutathione-S-yl)-omega-(methylthio)alkylhydroximate; + H2O; <=> (E)-1-(L-Cysteinylglycine-S-yl)-N-hydroxy-omega-(methylsulfanyl)alkane-1-imine + L-Glutamate;

562. 2-aminobutanoate:2-oxoglutarate aminotransferase
   (S)-2-Aminobutanoate; + 2-Oxoglutarate; <=> 2-Oxobutanoate; + L-Glutamate;

563. S-[(E)-N-hydroxy(indol-3-yl)acetimidoyl]-L-glutathione gamma-glutamylhydrolase
   S-[(E)-N-Hydroxy(indol-3-yl)acetimidoyl]-L-glutathione + H2O; <=> (E)-1-(L-Cysteinylglycine-S-yl)-N-hydroxy-2-(1H-indol-3-yl)ethane-1-imine + L-Glutamate;

564. (glutathione-S-yl)(1H-indol-3-yl)acetonitrile gamma-glutamylhydrolase
   (Glutathione-S-yl)(1H-indol-3-yl)acetonitrile + H2O; <=> (L-Cysteinylglycine-S-yl)(1H-indol-3-yl)acetonitrile + L-Glutamate;

565. S-[(Z)-N-hydroxy(phenyl)acetimidoyl]-L-glutathione gamma-glutamylhydrolase
   S-[(Z)-N-Hydroxy(phenyl)acetimidoyl]-L-glutathione + H2O; <=> (Z)-1-(L-Cysteinylglycine-S-yl)-N-hydroxy-2-phenylethane-1-imine + L-Glutamate;

566. L-kynurenine:2-oxoglutarate aminotransferase
   L-Kynurenine; + 2-Oxoglutarate; <=> 4-Hydroxy-2-quinolinecarboxylic acid; + L-Glutamate; + H2O;

567. jasmonoyl-L-amino acid,[reduced NADPH---hemoprotein reductase]:oxygen oxidoreductase (12-hydroxylating)
   Jasmonoyl-L-amino acid + [Reduced NADPH---hemoprotein reductase]; + Oxygen; <=> 12-Hydroxyjasmonoyl-L-amino acid + [Oxidized NADPH---hemoprotein reductase]; + H2O;

568. 12-hydroxyjasmonoyl-L-amino acid,[reduced NADPH---hemoprotein reductase]:oxygen oxidoreductase (12-hydroxylating)
   12-Hydroxyjasmonoyl-L-amino acid + 2 [Reduced NADPH---hemoprotein reductase]; + 2 Oxygen; <=> 12-Hydroxy-12-oxojasmonoyl-L-amino acid + 2 [Oxidized NADPH---hemoprotein reductase]; + 3 H2O;

569. R11808
   12-Hydroxyjasmonoyl-L-amino acid + [Reduced NADPH---hemoprotein reductase]; + Oxygen; <=> 12-Oxojasmonoyl-L-amino acid + [Oxidized NADPH---hemoprotein reductase]; + 2 H2O;

570. R11809
   12-Oxojasmonoyl-L-amino acid + [Reduced NADPH---hemoprotein reductase]; + Oxygen; <=> 12-Hydroxy-12-oxojasmonoyl-L-amino acid + [Oxidized NADPH---hemoprotein reductase]; + H2O;

571. (3S,6E)-nerolidol,[reduced NADPH---hemoprotein reductase]:oxygen oxidoreductase
   Nerolidol; + [Reduced NADPH---hemoprotein reductase]; + Oxygen; <=> (3E)-4,8-Dimethylnona-1,3,7-triene + But-3-en-2-one; + [Oxidized NADPH---hemoprotein reductase]; + 2 H2O;

572. N-(4-oxoglutaryl)-L-cysteinylglycine amidohydrolase
   N-(4-Oxoglutaryl)-L-cysteinylglycine; + H2O; <=> 2-Oxoglutarate; + Cys-Gly;

573. (R)-2-hydroxyglutarate:acceptor 2-oxidoreductase
   (R)-2-Hydroxyglutarate; + Acceptor; <=> 2-Oxoglutarate; + Reduced acceptor;

574. protein N6,N6,N6-trimethyl-L-lysine,2-oxoglutarate:oxygen oxidoreductase
   Protein N6,N6,N6-trimethyl-L-lysine + 2 2-Oxoglutarate; + 2 Oxygen; <=> Protein N6-methyl-L-lysine + 2 Succinate; + 2 Formaldehyde; + 2 CO2;

575. protein N6,N6,N6-trimethyl-L-lysine,2-oxoglutarate:oxygen oxidoreductase
   Protein N6,N6,N6-trimethyl-L-lysine + 2-Oxoglutarate; + Oxygen; <=> Protein N6,N6-dimethyl-L-lysine + Succinate; + Formaldehyde; + CO2;

576. R12933
   7,8-Diaminononanoate; + CO2; <=> 8-Amino-7-(carboxyamino)nonanoate

577. protein-L-histidine,2-oxoglutarate:oxygen oxidoreductase (3S-hydroxylating)
   Protein histidine; + 2-Oxoglutarate; + Oxygen; <=> [Protein]-(3S)-3-hydroxy-L-histidine + Succinate; + CO2;

578. O-Succinyl-L-homoserine succinate-lyase (adding cysteine)
   Cystathionine + Succinate; <=> O-Succinyl-L-homoserine; + L-Cysteine;

579. succinate:ubiquinone oxidoreductase
   Ubiquinone; + Succinate; <=> Ubiquinol; + Fumarate;

580. adenylosuccinate lyase
   N6-Succino-2-amino-2'-deoxyadenylate; <=> dZMP; + Fumarate;

581. 2-dehydropantoate formaldehyde-lyase (3-methyl-2-oxobutanoate-forming)
   2-Dehydropantoate <=> 3-Methyl-2-oxobutanoic acid; + Formaldehyde;

582. R12682
   Heme I + Acceptor; + H2O; <=> Hydroxyheme I + Reduced acceptor;

583. R12683
   Hydroxyheme I <=> Heme A + H2O;

584. long-chain fatty acid,[reduced NADPH---hemoprotein reductase]:oxygen oxidoreductase (omega-hydroxylating)
   Long-chain fatty acid; + [Reduced NADPH---hemoprotein reductase]; + Oxygen; <=> omega-Hydroxy-long-chain fatty acid + [Oxidized NADPH---hemoprotein reductase]; + H2O;

585. R12119
   14alpha-Methylsteroid + [Reduced NADPH---hemoprotein reductase]; + Oxygen; <=> 14alpha-Hydroxymethylsteroid + [Oxidized NADPH---hemoprotein reductase]; + H2O;

586. R12120
   14alpha-Hydroxymethylsteroid + [Reduced NADPH---hemoprotein reductase]; + Oxygen; <=> 14alpha-Formylsteroid + [Oxidized NADPH---hemoprotein reductase]; + 2 H2O;

587. R12121
   14alpha-Formylsteroid + [Reduced NADPH---hemoprotein reductase]; + Oxygen; <=> Delta14-Steroid + Formate; + [Oxidized NADPH---hemoprotein reductase]; + H2O;

588. abieta-7,13-dien-18-ol,[reduced NADPH---hemoprotein reductase]:oxygen oxidoreductase (18-hydroxylating)
   Abietinol; + 2 [Reduced NADPH---hemoprotein reductase]; + 2 Oxygen; <=> Abietate; + 2 [Oxidized NADPH---hemoprotein reductase]; + 3 H2O;

589. R12123
   Abietal; + [Reduced NADPH---hemoprotein reductase]; + Oxygen; <=> Abietate; + [Oxidized NADPH---hemoprotein reductase]; + H2O;

590. fraxetin,[reduced NADPH---hemoprotein reductase]:oxygen oxidoreductase (5-hydroxylating)
   Fraxetin; + [Reduced NADPH---hemoprotein reductase]; + Oxygen; <=> Sideretin; + [Oxidized NADPH---hemoprotein reductase]; + H2O;

591. indole-3-carbonyl nitrile,[reduced NADPH---hemoprotein reductase]:oxygen oxidoreductase (4-hydroxylating)
   Indole-3-carbonyl nitrile; + [Reduced NADPH---hemoprotein reductase]; + Oxygen; <=> 4-Hydroxyindole-3-carbonyl nitrile; + [Oxidized NADPH---hemoprotein reductase]; + H2O;

592. flavanone,[reduced NADPH---hemoprotein reductase]:oxygen oxidoreductase (flavone-forming)
   Flavanone; + [Reduced NADPH---hemoprotein reductase]; + Oxygen; <=> Flavone + [Oxidized NADPH---hemoprotein reductase]; + 2 H2O;

593. liquiritigenin,[reduced NADPH---hemoprotein reductase]:oxygen oxidoreductase (7,4'-dihydroxyflavone-forming)
   Liquiritigenin; + [Reduced NADPH---hemoprotein reductase]; + Oxygen; <=> 7,4'-Dihydroxyflavone + [Oxidized NADPH---hemoprotein reductase]; + 2 H2O;

594. eriodictyol,[reduced NADPH---hemoprotein reductase]:oxygen oxidoreductase (luteolin-forming)
   Eriodictyol + [Reduced NADPH---hemoprotein reductase]; + Oxygen; <=> Luteolin; + [Oxidized NADPH---hemoprotein reductase]; + 2 H2O;

595. (4R)-4,2'-dihydroxyisoflavan hydro-lyase (pterocarpan-forming)
   (4R)-4,2'-Dihydroxyisoflavan <=> Pterocarpan + H2O;

596. R12318
   14alpha-Methylsteroid + 2 Reduced ferredoxin; + 2 H+; + Oxygen; <=> 14alpha-Hydroxymethylsteroid + 2 Oxidized ferredoxin; + H2O;

597. R12321
   14alpha-Hydroxymethylsteroid + 2 Reduced ferredoxin; + 2 H+; + Oxygen; <=> 14alpha-Formylsteroid + 2 Oxidized ferredoxin; + 2 H2O;

598. R12322
   14alpha-Formylsteroid + 2 Reduced ferredoxin; + 2 H+; + Oxygen; <=> Delta14-Steroid + Formate; + 2 Oxidized ferredoxin; + H2O;

599. lanosterol,reduced ferredoxin:oxygen oxidoreductase (14-methyl cleaving)
   Lanosterol; + 6 Reduced ferredoxin; + 6 H+; + 3 Oxygen; <=> 4,4-Dimethyl-5alpha-cholesta-8,14,24-trien-3beta-ol + Formate; + 6 Oxidized ferredoxin; + 4 H2O;

600. long-chain acyl-[acyl-carrier protein] hydrolase
   Long-chain acyl-[acyl-carrier protein] + H2O; <=> Acyl-carrier protein; + Long-chain fatty acid;

601. acyl-ACP:sn-glycerol-3-phosphate 1-O-acyltransferase
   Acyl-[acyl-carrier protein] + sn-Glycerol 3-phosphate; <=> 1-Acyl-sn-glycerol 3-phosphate; + Acyl-carrier protein;

602. acyl-ACP:1-acyl-sn-glycerol-3-phosphate 2-O-acyltransferase
   Acyl-[acyl-carrier protein] + 1-Acyl-sn-glycerol 3-phosphate; <=> Acyl-carrier protein; + Phosphatidate;

603. octanoyl-[acp]:lipoyl-carrier-protein-E2 N-octanoyltransferase
   Octanoyl-[acp]; + Lipoyl-carrier protein E2; <=> [Lipoyl-carrier protein E2]-N6-octanoyl-L-lysine; + Acyl-carrier protein;

604. octanoyl-[acp]:glycine-cleavage-system-H N-octanoyltransferase
   Octanoyl-[acp]; + Glycine cleavage system H; <=> [Glycine cleavage system H]-N6-octanoyl-L-lysine; + Acyl-carrier protein;

605. (3R)-3-hydroxyacyl-[acyl-carrier protein]:UDP-N-acetyl-alpha-D-glucosamine 3-O-(3-hydroxyacyl)transferase
   (3R)-3-Hydroxyacyl-[acyl-carrier protein]; + UDP-N-acetyl-alpha-D-glucosamine; <=> Acyl-carrier protein; + UDP-3-O-[(3R)-3-hydroxyacyl]-N-acetyl-alpha-D-glucosamine

606. 24-methylidenecycloartanol,ferrocytochrome-b5:oxygen oxidoreductase
   24-Methylidenecycloartanol; + 2 Ferrocytochrome b5 + Oxygen; + 2 H+; <=> 4alpha-(Hydroxymethyl)-4beta,14alpha-dimethyl-9beta,19-cyclo-5alpha-ergost-24(24(1))-en-3beta-ol; + 2 Ferricytochrome b5 + H2O;

607. 4alpha-(hydroxymethyl)-4beta,14alpha-dimethyl-9beta,19-cyclo-5alpha-ergost-24(24(1))-en-3beta-ol,ferrocytochrome-b5:oxygen oxidoreductase
   4alpha-(Hydroxymethyl)-4beta,14alpha-dimethyl-9beta,19-cyclo-5alpha-ergost-24(24(1))-en-3beta-ol; + 2 Ferrocytochrome b5 + Oxygen; + 2 H+; <=> 4alpha-Formyl-4beta,14alpha-dimethyl-9beta,19-cyclo-5alpha-ergost-24(24(1))-en-3beta-ol + 2 Ferricytochrome b5 + 2 H2O;

608. 4alpha-formyl-4beta,14alpha-dimethyl-9beta,19-cyclo-5alpha-ergost-24(24(1))-en-3beta-ol,ferrocytochrome-b5:oxygen oxidoreductase
   4alpha-Formyl-4beta,14alpha-dimethyl-9beta,19-cyclo-5alpha-ergost-24(24(1))-en-3beta-ol + 2 Ferrocytochrome b5 + Oxygen; + 2 H+; <=> 3beta-Hydroxy-4beta,14alpha-dimethyl-9beta,19-cyclo-5alpha-ergost-24(24(1))-en-4alpha-carboxylate + 2 Ferricytochrome b5 + H2O;

609. 24-methylenelophenol,ferrocytochrome-b5:oxygen oxidoreductase
   24-Methylenelophenol; + 2 Ferrocytochrome b5 + Oxygen; + 2 H+; <=> 4alpha-(Hydroxymethyl)ergosta-7,24(24(1))-dien-3beta-ol + 2 Ferricytochrome b5 + H2O;

610. 4alpha-(hydroxymethyl)ergosta-7,24(241)-dien-3beta-ol,ferrocytochrome-b5:oxygen oxidoreductase
   4alpha-(Hydroxymethyl)ergosta-7,24(24(1))-dien-3beta-ol + 2 Ferrocytochrome b5 + Oxygen; + 2 H+; <=> 4alpha-Formylergosta-7,24(24(1))-dien-3beta-ol + 2 Ferricytochrome b5 + 2 H2O;

611. 4alpha-formylergosta-7,24(24(1))-dien-3beta-ol,ferrocytochrome-b5:oxygen oxidoreductase
   4alpha-Formylergosta-7,24(24(1))-dien-3beta-ol + 2 Ferrocytochrome b5 + Oxygen; + 2 H+; <=> 3beta-Hydroxyergosta-7,24(24(1))-dien-4alpha-carboxylate + 2 Ferricytochrome b5 + H2O;

612. 24-methylidenecycloartanol,ferrocytochrome-b5:oxygen oxidoreductase (C-4alpha-methyl-hydroxylating)
   24-Methylidenecycloartanol; + 6 Ferrocytochrome b5 + 3 Oxygen; + 6 H+; <=> 3beta-Hydroxy-4beta,14alpha-dimethyl-9beta,19-cyclo-5alpha-ergost-24(24(1))-en-4alpha-carboxylate + 6 Ferricytochrome b5 + 4 H2O;

613. 24-methylenelophenol,ferrocytochrome-b5:oxygen oxidoreductase (C-4alpha-methyl-hydroxylating)
   24-Methylenelophenol; + 6 Ferrocytochrome b5 + 3 Oxygen; + 6 H+; <=> 3beta-Hydroxyergosta-7,24(24(1))-dien-4alpha-carboxylate + 6 Ferricytochrome b5 + 4 H2O;

614. 24-ethylidenelophenol,ferrocytochrome-b5:oxygen oxidoreductase (C-4alpha-methyl-hydroxylating)
   24-Ethylidenelophenol; + 6 Ferrocytochrome b5 + 3 Oxygen; + 6 H+; <=> 4alpha-Carboxy-stigmasta-7,24(24(1))-dien-3beta-ol + 6 Ferricytochrome b5 + 4 H2O;

615. (9Z,12Z)-octadeca-9,12-dienoyl-[glycerolipid],ferrocytochrome b5:oxygen oxidoreductase (15,16 cis-dehydrogenating)
   Linoleoyl-[glycerolipid]; + 2 Ferrocytochrome b5 + Oxygen; + 2 H+; <=> alpha-Linolenoyl-[glycerolipid]; + 2 Ferricytochrome b5 + 2 H2O;

616. glutaredoxin:hydroperoxide oxidoreductase
   Glutaredoxin + ROOH; <=> Glutaredoxin disulfide + H2O; + ROH

617. R12858
   Xanthotoxin; + [Reduced NADPH---hemoprotein reductase]; + Oxygen; <=> 5-Hydroxyxanthotoxin + [Oxidized NADPH---hemoprotein reductase]; + H2O;

618. gangliotriaosylceramide-II3-sulfate N-acetylgalactosaminohydrolase
   Gangliotriaosylceramide-II3 sulfate; + H2O; <=> Lactosylceramide sulfate; + N-Acetyl-D-galactosamine;

619. 6-deoxoteasterone,[reduced NADPH-hemoprotein reductase]:oxygen 3-oxidoreductase
   6-Deoxoteasterone + [Reduced NADPH---hemoprotein reductase]; + Oxygen; <=> 3-Dehydro-6-deoxoteasterone + [Oxidized NADPH---hemoprotein reductase]; + 2 H2O;

620. adenine:oxygen oxidoreductase
   Adenine; + H2O; + Oxygen; <=> 8-Hydroxyadenine; + Hydrogen peroxide;

621. (S)-tetrahydropapaverine:oxygen oxidoreductase
   (S)-Tetrahydropapaverine + 2 Oxygen; <=> Papaverine + 2 Hydrogen peroxide;

622. propanoyl-CoA:oxygen 2-oxidoreductase
   Propanoyl-CoA; + Oxygen; <=> Propenoyl-CoA; + Hydrogen peroxide;

623. 8-hydroxyadenine:oxygen oxidoreductase
   8-Hydroxyadenine; + H2O; + Oxygen; <=> 2,8-Dihydroxyadenine + Hydrogen peroxide;

624. [lipoyl-carrier protein]-N6-[(R)-lipoyl]-L-lysine:NAD+ lipoyltranferase (NAD+-hydrolysing; 2''-O-lipoyl-ADP-D-ribose-forming)
   Enzyme N6-(lipoyl)lysine; + NAD+; + H2O; <=> [Lipoyl-carrier protein]-L-lysine; + 2''-O-Lipoyl-ADP-D-ribose + Nicotinamide;

625. glutharedoxin:arsenate oxidoreductase
   Arsenate ion; + Glutaredoxin <=> Arsenite; + Glutaredoxin disulfide

626. plastocyanin:ferredoxin oxidoreductase (light-dependent)
   Reduced plastocyanin + Oxidized ferredoxin; + hn; <=> Oxidized plastocyanin + Reduced ferredoxin;

627. (S)-2-aceto-2-hydroxybutanoate pyruvate-lyase (carboxylating)
   2-Oxobutanoate; + 2-(alpha-Hydroxyethyl)thiamine diphosphate; <=> (S)-2-Aceto-2-hydroxybutanoate; + Thiamin diphosphate;

628. D-xylulose-5-phosphate:thiamin diphosphate glycolaldehydetransferase;
   D-Xylulose 5-phosphate + Thiamin diphosphate; <=> alpha,beta-Dihydroxyethyl-TPP; + D-Glyceraldehyde 3-phosphate;

629. D-sedoheptulose-7-phosphate:thiamin diphosphate glycolaldehydetransferase
   Sedoheptulose 7-phosphate; + Thiamin diphosphate; <=> alpha,beta-Dihydroxyethyl-TPP; + D-Ribose 5-phosphate;

630. 9-cis-epoxycarotenoid 11,12-dioxygenase
   9-cis-Epoxycarotenoid + Oxygen; <=> Xanthoxin; + 12'-apo-Carotenal

631. R11946
   S-Sulfanylglutathione; + Oxygen; <=> S-Sulfinatoglutathione

632. R06172
   (MurNAc)1(D-Ala-D-Ala-Lys-D-Glu-Ala)1(PP-Und)1 + UDP-N-acetyl-D-glucosamine; <=> (GlcNAc)1(MurNAc)1(D-Ala-D-Ala-Lys-D-Glu-Ala)1(PP-Und)1 + UDP;

633. R06173
   (MurNAc)1(D-Ala-D-Ala-Lys-gamma-D-Glu-Ala)1(PP-Und)1 + UDP-N-acetyl-D-glucosamine; <=> (GlcNAc)1(MurNAc)1(D-Ala-D-Ala-Lys-gamma-D-Glu-Ala)1(PP-Und)1 + UDP;

634. R06174_c
   (MurNAc)1(D-Ala-D-Ala-A2pm-gamma-D-Glu-Ala)1(PP-Und)1 + UDP-N-acetyl-D-glucosamine; <=> (GlcNAc)1(MurNAc)1(D-Ala-D-Ala-A2pm-gamma-D-Glu-Ala)1(PP-Und)1 + UDP;

635. R11375
   UDP-D-galactose; + Paragloboside; <=> UDP; + IV4Gala-nLc4-Cer;

636. R11376
   UDP-D-galactose; + Globoside; <=> UDP; + IV4-alpha-Gal-Gb4Cer;

637. R11377
   UDP-D-galactose; + NORint <=> UDP; + NOR2 antigen

638. 15-cis-phytoene:plastoquinone oxidoreductase
   15-cis-Phytoene; + 2 Plastoquinone <=> 9,15,9'-tricis-zeta-Carotene + 2 Plastoquinol

639. spermidine:eIF5A-lysine 4-aminobutyltransferase (propane-1,3-diamine-forming)
   [eIF5A-precursor]-lysine; + Spermidine; <=> [eIF5A-precursor]-deoxyhypusine; + 1,3-Diaminopropane;

640. dehydrospermidine:[enzyme]-lysine N-4-aminobutylidenetransferase
   Dehydrospermidine + [eIF5A-precursor]-lysine; <=> N-(4-Aminobutylidene)-[eIF5A-precursor]-lysine; + 1,3-Diaminopropane;

641. N-(4-aminobutylidene)-[enzyme]-lysine:[eIF5A-precursor]-lysine N-4-aminobutylidenetransferase
   N-(4-Aminobutylidene)-[eIF5A-precursor]-lysine; + [eIF5A-precursor]-lysine; <=> N-(4-Aminobutylidene)-[eIF5A-precursor]-lysine; + [eIF5A-precursor]-lysine;

642. cyanohydrin aldehyde-lyase (cyanide-forming)
   Cyanohydrin <=> Cyanide ion; + Aldehyde;

643. cyanohydrin ketone-lyase
   Cyanohydrin <=> Ketone; + Cyanide ion;

644. sn-glycerol 3-phosphate:quinone oxidoreductase
   sn-Glycerol 3-phosphate; + Quinone <=> Glycerone phosphate; + Hydroquinone;

645. sn-glycerol 3-phosphate:ubiquinone oxidoreductase
   sn-Glycerol 3-phosphate; + Ubiquinone; <=> Glycerone phosphate; + Ubiquinol;

646. 9,9'-dicis-zeta-carotene:quinone oxidoreductase
   9,9'-dicis-zeta-Carotene; + 2 Quinone <=> 7,9,7',9'-tetracis-Lycopene; + 2 Hydroquinone;

647. fatty acid:oxygen 2-oxidoreductase [(2R)-2-hydroperoxyfatty acid-forming]
   Fatty acid + Oxygen; <=> (2R)-2-Hydroperoxyfatty acid

648. 3'-phosphoadenylylsulfate:protein-tyrosine O-sulfotransferase
   3'-Phosphoadenylyl sulfate; + Protein tyrosine; <=> Adenosine 3',5'-bisphosphate; + Protein tyrosine-O-sulfate

649. 3'-phosphoadenylyl-sulfate:12-hydroxyjasmonate sulfotransferase
   3'-Phosphoadenylyl sulfate; + 12-Hydroxyjasmonate; <=> Adenosine 3',5'-bisphosphate; + 12-Sulfooxyjasmonate;

650. L-glutamine:phenylpyruvate aminotransferase
   L-Glutamine; + Phenylpyruvate; <=> 2-Oxoglutaramate; + L-Phenylalanine;

651. S-adenosyl-L-methionine:tRNA-uridine 3-(3-amino-3-carboxypropyl)transferase
   S-Adenosyl-L-methionine; + tRNA uridine; <=> 5'-Methylthioadenosine; + 3-[(3S)-3-Amino-3-carboxypropyl]-uridine in tRNA;

652. S-adenosyl-L-methionine:L-histidine-[translation elongation factor 2] 2-[(3S)-3-amino-3-carboxypropyl]transferase
   S-Adenosyl-L-methionine; + L-Histidine-[translation elongation factor 2] <=> 5'-Methylthioadenosine; + Peptide 2-(3-carboxy-3-aminopropyl)-L-histidine;

653. tRNA-uridine uracilmutase
   tRNA uridine; <=> tRNA pseudouridine

654. alpha-D-hexose 1-phosphate 1,6-phosphomutase
   alpha-D-Hexose 1-phosphate <=> alpha-D-Hexose 6-phosphate

655. tRNA-guanosine34:queuine tRNA-D-ribosyltransferase
   tRNA guanine; + Queuine; <=> tRNA queuine; + Guanine;

656. (5-L-glutamyl)-peptide:amino-acid 5-glutamyltransferase
   (5-L-Glutamyl)-peptide + Amino acid; <=> Peptide + 5-L-Glutamyl amino acid;

657. (5-L-glutamyl)-peptide:Se-methylselenocysteine 5-glutamyltransferase
   (5-L-Glutamyl)-peptide + Se-Methyl-L-selenocysteine <=> Peptide + gamma-Glutamyl-Se-methylselenocysteine;

658. dolichyl-diphosphooligosaccharide:protein-L-asparagine oligopolysaccharidotransferase
   Dolichyl diphosphooligosaccharide; + Protein asparagine; <=> Dolichyl diphosphate; + Glycoprotein with the oligosaccharide chain attached by N-glycosyl linkage to protein L-asparagine

659. peptidylproline cis-trans-isomerase
   Peptidylproline (omega=180) <=> Peptidylproline (omega=0)

660. 4alpha-methylcholesta-8-en-3beta-ol delta7-delta8-isomerase
   4alpha-Methylcholesta-8-en-3beta-ol <=> Methostenol;

661. UDP-glucose:hydroquinone-O-b-D-glucosyltransferase
   GDP-L-fucose + (GlcNAc)4(Man)3(Asn)1 <=> GDP; + (GlcNAc)4(LFuc)1(Man)3(Asn)1

662. R11318
   GDP-L-fucose + (GlcNAc)3(LFuc)1(Man)3(Asn)1 <=> GDP; + G05477

663. alpha-(1->3)-L-fucosyltransferase
   Type II A antigen + GDP-L-fucose <=> III3,IV2Fuca,IV3GalNAca-nLc4-Cer + GDP;

664. alpha-(1->3)-L-fucosyltransferase
   Type II B antigen + GDP-L-fucose <=> III3,IV2Fuca,IV3Gala-nLc4-Cer + GDP;

665. carotenoid psi-end group lyase (decyclizing)
   all-trans-Neurosporene <=> alpha-Zeacarotene

666. flavanone lyase (decyclizing)
   Chalcone <=> Flavanone;

667. flavanone lyase (decyclizing)
   Flavanone; <=> 2'-Hydroxychalcone

668. deoxyribocyclobutadithymine thymine-lyase
   Thymine dimer; <=> Two thymine residues (in DNA);

669. UDP-L-arabinopyranose furanomutase
   UDP-L-arabinose; <=> UDP-L-arabinofuranose;

670. (2R,3S)-3-isopropylmalate hydro-lyase (2-isopropylmaleate-forming)
   (2R,3S)-3-Isopropylmalate; <=> alpha-Isopropylmalate;

671. R11029
   2'-Deoxy-5-hydroxymethylcytidine-5'-triphosphate <=> 5-Hydroxymethylcytosine in DNA;

672. 7,8-dihydroneopterin 2'-epimerase
   7,8-Dihydroneopterin; <=> 7,8-Dihydromonapterin

673. R11101
   2-Aminobut-2-enoate; <=> 2-Iminobutanoate

674. (S)-8-oxocitronellyl enol cyclase [(+)-cis,trans-nepetalactol-forming]
   (S)-8-Oxocitronellyl enol <=> cis-trans-Nepetalactol;

675. 2-hydroxy-3-methyl fatty-CoA formyl-CoA lyase (2-methyl branched fatty aldehyde-forming)
   2-Hydroxy-3-methyl-fatty-acyl-CoA <=> 2-Methyl-branched fatty aldehyde + Formyl-CoA

676. R12800
   (2R)-2-Hydroxy-long-chain fatty acyl-CoA <=> Long-chain fatty aldehyde + Formyl-CoA

677. (E)-alk-1-en-1-SO-peroxol isomerase [(Z)-alkanethial S-oxide-forming]
   (E)-Alk-1-en-1-SO-peroxol; <=> (Z)-Alkanethial oxide;

678. alpha-D-xylopyranose aldose-ketose-isomerase
   alpha-D-Xylose; <=> alpha-D-Xylulofuranose

679. acyl-CoA:electron-transfer flavoprotein 2,3-oxidoreductase
   Acyl-CoA; + Electron-transferring flavoprotein; <=> 2,3-Dehydroacyl-CoA; + Reduced electron-transferring flavoprotein;

680. 3-methylbutanoyl-CoA:(acceptor) oxidoreductase
   3-Methylbutanoyl-CoA; + Electron-transferring flavoprotein; <=> 3-Methylcrotonyl-CoA; + Reduced electron-transferring flavoprotein;

681. electron-transferring-flavoprotein:ubiquinone oxidoreductase
   Reduced electron-transferring flavoprotein; + Ubiquinone; <=> Electron-transferring flavoprotein; + Ubiquinol;

682. L-arginyl-tRNA(Arg):protein arginyltransferase
   L-Arginyl-tRNA(Arg); + Protein <=> tRNA(Arg) + L-Arginyl-protein;

683. carboxybiotin-carboxyl-carrier-protein:acetyl-CoA carboxytransferase
   Acetyl-CoA; + Carboxybiotin-carboxyl-carrier protein; <=> Malonyl-CoA; + Holo-[carboxylase];

684. (1->4)-alpha-D-galacturonan lyase;
   Pectate; <=> Oligosaccharide with 4-deoxy-alpha-D-gluc-4-enuronosyl group; + Pectate;

685. aurachin-C-epoxide mutase
   Aurachin C epoxide; <=> 4-Hydroxy-2-methyl-3-oxo-4-[(2E,6E)-farnesyl]-3,4-dihydroquinoline 1-oxide

686. R12775
   (9Z,12Z,15Z)-Octadecatrienoic acid; + Oxygen; <=> 2(R)-HPOT;